One subsystem of AGORA2 Lactobacillus murinus ASF361, a genome-scale metabolic model of Lactobacillus murinus ASF361, version 2.01: 6 reactions.
Reactions are grouped by the subsystem they have in other AGORA2 strains.

1. Cobinamide adenyltransferase, EC 2.5.1.17
   ATP + Cobinamide + proton <-> Adenosyl cobinamide + triphosphate(5-)  (cytoplasm)

2. Adenosyl cobinamide kinase, EC 2.7.1.156
   Adenosyl cobinamide + ATP -> Adenosyl cobinamide phosphate + ADP + proton  (cytoplasm)

3. Adenosyl cobinamide phosphate guanyltransferase, EC 2.7.1.156
   Adenosyl cobinamide phosphate + GTP + proton -> Adenosine-GDP-cobinamide + Diphosphate  (cytoplasm)

4. Adenosylcobalamin 5-phosphate synthase, EC 3.1.3.73
   Adenosine-GDP-cobinamide + N1-(alpha-D-ribosyl)-5,6-dimethylbenzimidazole -> Adenosylcobalamin + GMP + proton  (cytoplasm)

5. Oxygen Independent coproporphyrinogen-III oxidase, EC 1.3.99.22
   2 S-Adenosyl-L-methionine + Coproporphyrinogen III -> 2 Carbon dioxide + 2 5-Deoxyadenosine + 2 L-methionine + Protoporphyrinogen IX  (cytoplasm)

6. alpha-ribazole 5-phosphate phosphatase, EC 3.1.3.-
   N1-(5-Phospho-alpha-D-ribosyl)-5,6-dimethylbenzimidazole + Water -> hydrogenphosphate + N1-(alpha-D-ribosyl)-5,6-dimethylbenzimidazole  (cytoplasm)

Subsystem: Vitamin B12 metabolism